L-histidine degradation V in an organism or community that the file does not name
Subsystem of L_lactis_NZ9000 (DriesClose/Validation-PaRMMoSaHN), a genome-scale metabolic model of an organism or community that the file does not name. It holds 5 reactions and 7 genes.

1. L-Phenylalanine:2-oxoglutarate aminotransferase (rxn00493_c0), EC 2.6.1.1, 2.6.1.57, 2.6.1.27
   2-Oxoglutarate + L-Phenylalanine <-> L-Glutamate + Phenylpyruvate  (cytosol)
   Genes: KDHFCO_00365 or KDHFCO_00920 or KDHFCO_10455

2. L-phenylalanine:pyruvate aminotransferase (rxn00491_c0), EC 2.6.1.58
   Pyruvate + L-Phenylalanine <-> L-Alanine + Phenylpyruvate  (cytosol)

3. L-tyrosine:pyruvate aminotransferase (rxn16114_c0), EC 2.6.1.58
   Pyruvate + L-Tyrosine <-> L-Alanine + p-hydroxyphenylpyruvate  (cytosol)

4. (S)-Lactate:NAD+ oxidoreductase (rxn00499_c0), EC 1.1.1.27
   NAD + L-Lactate <-> H+ + Pyruvate + NADH  (cytosol)
   Genes: KDHFCO_02065 or KDHFCO_02475 or KDHFCO_05870 or KDHFCO_07460

5. 3-Mercaptolactate:NAD+ oxidoreductase (rxn02228_c0), EC 1.1.1.27
   NAD + 3-Mercaptolactate <-> H+ + NADH + Mercaptopyruvate  (cytosol)
   Genes: KDHFCO_02065 or KDHFCO_02475 or KDHFCO_05870 or KDHFCO_07460

Genes: KDHFCO_00365, KDHFCO_00920, KDHFCO_10455, KDHFCO_02065, KDHFCO_02475, KDHFCO_05870, KDHFCO_07460